Arginine and proline metabolism in an organism or community that the file does not name
Subsystem of bin23.mdl (vicru93/Community-scale-metabolic-modelling-in-AD), a genome-scale metabolic model of an organism or community that the file does not name. It holds 8 reactions.
The model file names no subsystems; reactions are grouped by the subsystem or pathway that their identifiers have in BiGG, VMH, KEGG or MetaCyc, so a group may be only a fragment of its pathway.

- Phosphocreatine → Phosphate + Creatinine in the cytosol. rxn05129, no gene assigned.
- ATP + L-Glutamate → L-Glutamyl 5-phosphate + ADP in the cytosol. ATP:L-glutamate 5-phosphotransferase (EC 2.7.2.11), no gene assigned.
- NADPH + H+ + L-Glutamyl 5-phosphate → NADP + Phosphate + L-Glutamate5-semialdehyde in the cytosol. L-glutamate-5-semialdehyde:NADP+ 5-oxidoreductase (phosphorylating) (EC 1.2.1.41), no gene assigned.
- L-Glutamate5-semialdehyde → H2O + H+ + 1-Pyrroline-5-carboxylate in the cytosol. L-glutamate 5-semialdehyde dehydratase (spontaneous), no gene assigned.
- NADH + 2 H+ + 1-Pyrroline-5-carboxylate → NAD + L-Proline in the cytosol. L-Proline:NAD+ 5-oxidoreductase (EC 1.5.1.2), no gene assigned.
- L-Glutamate + L-Glutamate5-semialdehyde → 2-Oxoglutarate + Ornithine in the cytosol. L-Ornithine:2-oxo-acid aminotransferase (EC 2.6.1.13), no gene assigned.
- Ornithine + H+ → CO2 + Putrescine in the cytosol. L-ornithine carboxy-lyase (putrescine-forming) (EC 4.1.1.17), no gene assigned.
- Ornithine + Carbamoylphosphate → Phosphate + H+ + Citrulline in the cytosol. Carbamoyl-phosphate:L-ornithine carbamoyltransferase (EC 2.1.3.3), no gene assigned.